Phylloquinone biosynthesis in an organism or community that the file does not name
Subsystem of Model Exported from COBRA Toolbox (emilpaulitz/PCM), a genome-scale metabolic model of an organism or community that the file does not name. It holds 13 reactions and 2 genes.

1. phylloquinone:oxidized-dithiothreitol oxidoreductase (R03511), EC 1.17.4.4
   Dithiothreitol + Vitamin K1 epoxide + 0.448082 prot_standard -> H2O, water + Oxidized dithiothreitol + Phylloquinone  (chloroplast)
   KEGG R03511; MetaNetX MNXR108218

2. 1,4-dihydroxy-2-naphthoyl-CoA hydrolase (R07262), EC 3.1.2.28
   H2O, water + 1,4-Dihydroxy-2-naphthoyl-CoA + 0.448082 prot_standard -> 4 H+, proton + 1,4-Dihydroxy-2-naphthoate + CoA  (chloroplast)
   Rhea 26309, 26310; KEGG R07262; MetaNetX MNXR159798

3. O-succinylbenzoate:CoA ligase (AMP-forming) (R04030), EC 6.2.1.26
   Adenosine 5-triphosphate + 3 H+, proton + 2-Succinylbenzoate + CoA + 6.56457 prot_Q8VYJ1 -> Adenosine 5-monophosphate + Diphosphate, Pyrophosphate + 2-Succinylbenzoyl-CoA  (chloroplast)
   Genes: At1g30520
   Rhea 17009, 17010; KEGG R04030; MetaNetX MNXR146487
   Note: Imported from aragem model, gpr from Uniprot

4. 4-(2-carboxyphenyl)-4-oxobutanoyl-CoA dehydratase (cyclizing) (R07263), EC 4.1.3.36
   2-Succinylbenzoyl-CoA + 0.448082 prot_standard -> H2O, water + 1,4-Dihydroxy-2-naphthoyl-CoA  (chloroplast)
   Rhea 26562, 26563; KEGG R07263; MetaNetX MNXR110946
   Note: Evidence and GPR from Uniprot or BRENDA

5. (reversible) (R12254_REV)
   2 H2O, water + 2 2-Carboxy-1,4-naphthoquinone + 0.448082 prot_standard -> O2, oxygen + 2 1,4-Dihydroxy-2-naphthoate  (chloroplast)
   KEGG R12254; MetaNetX MNXR163736
   Note: Modified to account for stoichiometry; Mechanism unknown

6. peptidyl-glutamate 4-carboxylase (2-methyl-3-phytyl-1,4-naphthoquinone-epoxidizing) (R05144), EC 4.1.1.90
   O2, oxygen + Phylloquinol + Gla protein precursor + CO2, carbon dioxide + 0.448082 prot_standard -> H2O, water + Vitamin K1 epoxide + Gla protein  (chloroplast)
   KEGG R05144; MetaNetX MNXR109351

7. recycling of Gla protein precursor; mechanism unknown; required for phylloquinone biosynthesis (glaProt_h)
   Gla protein + 0.448082 prot_standard -> Gla protein precursor + CO2, carbon dioxide  (chloroplast)

8. R12254
   O2, oxygen + 2 1,4-Dihydroxy-2-naphthoate + 0.448082 prot_standard -> 2 H2O, water + 2 2-Carboxy-1,4-naphthoquinone  (chloroplast)
   KEGG R12254; MetaNetX MNXR163736
   Note: Modified to account for stoichiometry; Mechanism unknown

9. 1,4-dihydroxy-2-naphthoyl-CoA hydrolase (reversible) (R07262_REV), EC 3.1.2.28
   4 H+, proton + 1,4-Dihydroxy-2-naphthoate + CoA + 0.448082 prot_standard -> H2O, water + 1,4-Dihydroxy-2-naphthoyl-CoA  (chloroplast)
   Rhea 26309, 26310; KEGG R07262; MetaNetX MNXR159798

10. 2-succinyl-5-enolpyruvyl-6-hydroxy-3-cyclohexene-1-carboxylate synthase (R08165), EC 2.2.1.9
   alpha-Ketoglutarate, 2-Oxoglutarate + 2 H+, proton + Isochorismate + 1056.57 prot_Q15KI9 -> 2-Succinyl-5-enolpyruvyl-6-hydroxy-3-cyclohexene-1-carboxylate + CO2, carbon dioxide  (chloroplast)
   Genes: At1g68890/At1g68900
   Rhea 25593, 25594; KEGG R08165; MetaNetX MNXR146404
   Note: Imported from aragem model, gpr from Uniprot

11. 2-succinyl-6-hydroxy-2,4-cyclohexadiene-1-carboxylate synthase (R08166), EC 4.2.99.20
   2-Succinyl-5-enolpyruvyl-6-hydroxy-3-cyclohexene-1-carboxylate + 0.316337 prot_Q15KI9 -> Pyruvate + H+, proton + (1R,6R)-6-Hydroxy-2-succinylcyclohexa-2,4-diene-1-carboxylate  (chloroplast)
   Genes: At1g68890/At1g68900
   Rhea 25597, 25598; KEGG R08166; MetaNetX MNXR150168
   Note: Imported from aragem model, gpr from Uniprot

12. dithiothreitol reductase; mechanism unknown; required forphylloquinone biosynthesis (red_dThThr_h)
   NADPH + H+, proton + Oxidized dithiothreitol + 0.448082 prot_standard -> NADP+ + Dithiothreitol  (chloroplast)

13. (1R,6R)-6-hydroxy-2-succinylcyclohexa-2,4-diene-1-carboxylate hydrolyase (2-succinylbenzoate-forming) (R04031), EC 4.2.1.113
   (1R,6R)-6-Hydroxy-2-succinylcyclohexa-2,4-diene-1-carboxylate + 0.433019 prot_Q15KI9 -> H2O, water + 2-Succinylbenzoate  (chloroplast)
   Genes: At1g68890/At1g68900
   Rhea 10196, 10197; KEGG R04031; MetaNetX MNXR148517
   Note: Imported from aragem model, gpr from Uniprot

Genes: At1g30520, At1g68890/At1g68900